A KEGG organism pathway
Organism: Pseudoalteromonas maricaloris DSM 15914 (Prokaryotes > Bacteria > other Gammaproteobacteria > Pseudoalteromonas) (part 4 of 8)
Projected from a reference pathway through KEGG orthologs, so not all of it need apply to this organism.

[Reaction sequence 43]
3. From the substrate of step 1: Octanoyl-[acp] <=> [Glycine cleavage system H]-N6-octanoyl-L-lysine. Octanoyl-[acp] + Glycine cleavage system H <=> [Glycine cleavage system H]-N6-octanoyl-L-lysine + Acyl-carrier protein (R12428, EC 2.3.1.181). Catalysed by lipoyl(octanoyl) transferase: lipB.
4. [Glycine cleavage system H]-N6-octanoyl-L-lysine <=> Dihydrolipoylprotein. [Glycine cleavage system H]-N6-octanoyl-L-lysine + [Fe-S] cluster scaffold protein carrying a [4Fe-4S]2+ cluster + 2 S-Adenosyl-L-methionine + 2 Reduced [2Fe-2S] ferredoxin + 8 H+ <=> Dihydrolipoylprotein + [Fe-S] cluster scaffold protein + 2 Hydrogen sulfide + 4 Fe2+ + 2 L-Methionine + 2 5'-Deoxyadenosine + 2 Oxidized [2Fe-2S] ferredoxin (R12424, EC 2.8.1.8). Catalysed by lipoyl synthase: lipA.

[Reaction sequence 44]
1. Hydroxyproline <=> cis-4-Hydroxy-D-proline (R03296, EC 5.1.1.8). Catalysed by 4-hydroxyproline epimerase: R5H13_08730.
2. cis-4-Hydroxy-D-proline <=> 1-Pyrroline-4-hydroxy-2-carboxylate. cis-4-Hydroxy-D-proline + Acceptor <=> 1-Pyrroline-4-hydroxy-2-carboxylate + Reduced acceptor (R11428, EC 1.5.99.-). Catalysed by D-hydroxyproline dehydrogenase: R5H13_08720.
3. 1-Pyrroline-4-hydroxy-2-carboxylate <=> 2,5-Dioxopentanoate. 1-Pyrroline-4-hydroxy-2-carboxylate + H2O <=> 2,5-Dioxopentanoate + Ammonia (R02280, EC 3.5.4.22). Catalysed by 1-pyrroline-4-hydroxy-2-carboxylate deaminase: R5H13_08725.
4. 2,5-Dioxopentanoate <=> 2-Oxoglutarate. 2,5-Dioxopentanoate + NADP+ + H2O <=> 2-Oxoglutarate + NADPH + H+ (R00264, EC 1.2.1.26). Catalysed by 2,5-dioxopentanoate dehydrogenase: R5H13_08735, R5H13_10030.

[Reaction sequence 45]
1. 1,6-Anhydro-N-acetyl-beta-muramate <=> N-Acetylmuramic acid 6-phosphate. ATP + 1,6-Anhydro-N-acetyl-beta-muramate + H2O <=> ADP + N-Acetylmuramic acid 6-phosphate (R12755, EC 2.7.1.170). Catalysed by anhydro-N-acetylmuramic acid kinase: R5H13_21395.
2. N-Acetylmuramic acid 6-phosphate <=> N-Acetylmuramate. N-Acetylmuramic acid 6-phosphate + H2O <=> N-Acetylmuramate + Orthophosphate (R11785, EC 3.1.3.105). Catalysed by N-acetyl-D-muramate 6-phosphate phosphatase: R5H13_08960.
3. N-Acetylmuramate <=> N-Acetylmuramic acid alpha-1-phosphate. N-Acetylmuramate + ATP <=> N-Acetylmuramic acid alpha-1-phosphate + ADP (R11024, EC 2.7.1.221). Catalysed by N-acetylmuramate 1-kinase: R5H13_14965.
4. N-Acetylmuramic acid alpha-1-phosphate <=> UDP-N-acetylmuramate. N-Acetylmuramic acid alpha-1-phosphate + UTP <=> UDP-N-acetylmuramate + Diphosphate (R11025, EC 2.7.7.99). Catalysed by N-acetyl-alpha-D-muramate 1-phosphate uridylyltransferase: R5H13_14960.

[Reaction sequence 46]
1. 3-Phospho-D-glycerate <=> 3-Phosphonooxypyruvate. 3-Phospho-D-glycerate + NAD+ <=> 3-Phosphonooxypyruvate + NADH + H+ (R01513, EC 1.1.1.95). Catalysed by D-3-phosphoglycerate dehydrogenase / 2-oxoglutarate reductase: serA (R5H13_14465).
2. 3-Phosphonooxypyruvate <=> O-Phospho-L-serine. O-Phospho-L-serine + 2-Oxoglutarate <=> 3-Phosphonooxypyruvate + L-Glutamate (R04173, EC 2.6.1.52). Catalysed by phosphoserine aminotransferase: serC.
3. O-Phospho-L-serine <=> L-Serine. O-Phospho-L-serine + H2O <=> L-Serine + Orthophosphate (R00582, EC 3.1.3.3). Catalysed by phosphoserine phosphatase: serB (R5H13_03750).

[Reaction sequence 47]
1. L-Glutamate <=> L-Glutamyl 5-phosphate. ATP + L-Glutamate <=> ADP + L-Glutamyl 5-phosphate (R00239, EC 2.7.2.11). Catalysed by glutamate 5-kinase: proB (R5H13_03660), proB (R5H13_16050).
2. L-Glutamyl 5-phosphate <=> L-Glutamate 5-semialdehyde. L-Glutamate 5-semialdehyde + Orthophosphate + NADP+ <=> L-Glutamyl 5-phosphate + NADPH + H+ (R03313, EC 1.2.1.41). Catalysed by glutamate-5-semialdehyde dehydrogenase: R5H13_16045.
3. L-Glutamate 5-semialdehyde <=> (S)-1-Pyrroline-5-carboxylate. L-Glutamate 5-semialdehyde <=> (S)-1-Pyrroline-5-carboxylate + H2O (R03314). Non-enzymatic.
4. (S)-1-Pyrroline-5-carboxylate <=> L-Proline. L-Proline + NADP+ <=> (S)-1-Pyrroline-5-carboxylate + NADPH + H+ (R01251, EC 1.5.1.2). Catalysed by pyrroline-5-carboxylate reductase: proC (R5H13_03515).

[Reaction sequence 48]
1. Choline <=> Betaine aldehyde. Choline + Acceptor <=> Betaine aldehyde + Reduced acceptor (R01025, EC 1.1.99.1). Catalysed by choline dehydrogenase: betA (R5H13_21555).
2. Betaine aldehyde <=> Betaine. Betaine aldehyde + NAD+ + H2O <=> Betaine + NADH + 2 H+ (R02565, EC 1.2.1.8). Catalysed by betaine-aldehyde dehydrogenase: betB (R5H13_21550). Alternatively: Betaine aldehyde + NADP+ + H2O <=> Betaine + NADPH + 2 H+ (R02566, EC 1.2.1.8). Catalysed by betaine-aldehyde dehydrogenase: betB.

[Reaction sequence 49]
1. Phosphatidate <=> CDP-diacylglycerol. CTP + Phosphatidate <=> Diphosphate + CDP-diacylglycerol (R01799, EC 2.7.7.41). Catalysed by phosphatidate cytidylyltransferase: R5H13_07150, R5H13_12110.
2. CDP-diacylglycerol <=> Phosphatidylserine. CDP-diacylglycerol + L-Serine <=> CMP + Phosphatidylserine (R01800, EC 2.7.8.8). Catalysed by CDP-diacylglycerol---serine O-phosphatidyltransferase: pssA (R5H13_10290).
3. Phosphatidylserine <=> Phosphatidylethanolamine. Phosphatidylserine <=> Phosphatidylethanolamine + CO2 (R02055, EC 4.1.1.65). Catalysed by phosphatidylserine decarboxylase: asd (R5H13_01995).

[Reaction sequence 50]
1. Carbamoyl phosphate + L-Ornithine <=> L-Citrulline. Carbamoyl phosphate + L-Ornithine <=> Orthophosphate + L-Citrulline (R01398, EC 2.1.3.3). Catalysed by ornithine carbamoyltransferase: R5H13_16520.
2. L-Citrulline + L-Aspartate <=> N-(L-Arginino)succinate. ATP + L-Citrulline + L-Aspartate <=> AMP + Diphosphate + N-(L-Arginino)succinate (R01954, EC 6.3.4.5). Catalysed by argininosuccinate synthase: R5H13_16515.
3. N-(L-Arginino)succinate <=> L-Arginine + Fumarate. N-(L-Arginino)succinate <=> Fumarate + L-Arginine (R01086, EC 4.3.2.1). Catalysed by argininosuccinate lyase / amino-acid N-acetyltransferase: argH.

[Reaction sequence 51]
1. L-Serine <=> O-Acetyl-L-serine. L-Serine + Acetyl-CoA <=> O-Acetyl-L-serine + CoA (R00586, EC 2.3.1.30). Catalysed by serine O-acetyltransferase: cysE (R5H13_15255).
2. O-Acetyl-L-serine + Hydrogen sulfide <=> L-Cysteine. O-Acetyl-L-serine + Hydrogen sulfide <=> L-Cysteine + Acetate (R00897, EC 2.5.1.47). Catalysed by cysteine synthase: cysK (R5H13_07485).

[Reaction sequence 52]
1. L-Glutamate <=> gamma-L-Glutamyl-L-cysteine. ATP + L-Glutamate + L-Cysteine <=> ADP + Orthophosphate + gamma-L-Glutamyl-L-cysteine (R00894, EC 6.3.2.2). Catalysed by glutamate---cysteine ligase: gshA (R5H13_12670).
2. gamma-L-Glutamyl-L-cysteine <=> Glutathione. ATP + gamma-L-Glutamyl-L-cysteine + Glycine <=> ADP + Orthophosphate + Glutathione (R00497, EC 6.3.2.3). Catalysed by glutathione synthase: gshB (R5H13_03550), gshB (R5H13_14230).

[Reaction sequence 53]
1. Acetyl-CoA <=> Acetyl phosphate. Acetyl-CoA + Orthophosphate <=> CoA + Acetyl phosphate (R00230, EC 2.3.1.8). Catalysed by phosphate acetyltransferase: pta (R5H13_11120).
2. Acetyl phosphate <=> Acetate. ATP + Acetate <=> ADP + Acetyl phosphate (R00315, EC 2.7.2.1). Catalysed by acetate kinase: R5H13_11115.

[Reaction sequence 54]
1. L-Proline <=> (S)-1-Pyrroline-5-carboxylate. L-Proline + Quinone <=> (S)-1-Pyrroline-5-carboxylate + Hydroquinone (R01253, EC 1.5.5.2). Catalysed by RHH-type transcriptional regulator, proline utilization regulon repressor / proline dehydrogenase / delta 1-pyrroline-5-carboxylate dehydrogenase: putA (R5H13_13905).
2. (S)-1-Pyrroline-5-carboxylate <=> L-Glutamate 5-semialdehyde. L-Glutamate 5-semialdehyde <=> (S)-1-Pyrroline-5-carboxylate + H2O (R03314). Non-enzymatic.
3. L-Glutamate 5-semialdehyde <=> L-Glutamate. L-Glutamate 5-semialdehyde + NADP+ + H2O <=> L-Glutamate + NADPH + H+ (R13148, EC 1.2.1.88). Catalysed by RHH-type transcriptional regulator, proline utilization regulon repressor / proline dehydrogenase / delta 1-pyrroline-5-carboxylate dehydrogenase: putA.

[Reaction sequence 55 (genes listed for only part of it)]
1. CO2 + D-Ribulose 1,5-bisphosphate <=> 3-Phospho-D-glycerate. Reaction R00024. No gene is listed for this step.
2. 3-Phospho-D-glycerate <=> 3-Phospho-D-glyceroyl phosphate. Reaction R01512 (R5H13_15780), as in step 7 of reaction sequence 10.
3. 3-Phospho-D-glyceroyl phosphate <=> D-Glyceraldehyde 3-phosphate. Reaction R01061 (gap, R5H13_07915), as in step 6 of reaction sequence 10.
4. D-Glyceraldehyde 3-phosphate <=> Glycerone phosphate. Reaction R01015 (tpiA), as in step 5 of reaction sequence 10.
5. D-Glyceraldehyde 3-phosphate + Glycerone phosphate <=> D-Fructose 1,6-bisphosphate. Reaction R01068 (fba), as in step 4 of reaction sequence 10.
6. D-Fructose 1,6-bisphosphate <=> D-Fructose 6-phosphate. Reaction R00762 (R5H13_16545), as in step 8 of reaction sequence 18.
7. D-Fructose 6-phosphate + D-Glyceraldehyde 3-phosphate <=> D-Erythrose 4-phosphate + D-Xylulose 5-phosphate. Reaction R01067 (R5H13_13320, R5H13_13325, tkt), as in step 8 of reaction sequence 6.
8. D-Erythrose 4-phosphate + Glycerone phosphate <=> Sedoheptulose 1,7-bisphosphate. Sedoheptulose 1,7-bisphosphate <=> Glycerone phosphate + D-Erythrose 4-phosphate (R01829, EC 4.1.2.13). Catalysed by fructose-bisphosphate aldolase, class II: fba.
9. From the product of step 7: D-Erythrose 4-phosphate + D-Fructose 6-phosphate <=> Sedoheptulose 7-phosphate + D-Glyceraldehyde 3-phosphate. Reaction R08575 (tal), as in step 7 of reaction sequence 6.
10. From the product of step 8: Sedoheptulose 1,7-bisphosphate <=> Sedoheptulose 7-phosphate. Reaction R01845. No gene is listed for this step.
11. Sedoheptulose 7-phosphate + D-Glyceraldehyde 3-phosphate <=> D-Ribose 5-phosphate + D-Xylulose 5-phosphate. Reaction R01641 (R5H13_13320, R5H13_13325, tkt), as in step 6 of reaction sequence 6.
12. D-Ribose 5-phosphate <=> D-Ribulose 5-phosphate. Reaction R01056 (rpiA), as in step 5 of reaction sequence 6.
13. From the product of step 11: D-Xylulose 5-phosphate <=> D-Ribulose 5-phosphate. Reaction R01529 (rpe), as in step 4 of reaction sequence 6.
14. D-Ribulose 5-phosphate <=> D-Ribulose 1,5-bisphosphate. ATP + D-Ribulose 5-phosphate <=> ADP + D-Ribulose 1,5-bisphosphate (R01523, EC 2.7.1.19). Catalysed by phosphoribulokinase: R5H13_02365.

[Reaction sequence 56 (genes listed for only part of it)]
1. L-Methionine <=> S-Adenosyl-L-methionine. Orthophosphate + Diphosphate + S-Adenosyl-L-methionine <=> ATP + L-Methionine + H2O (R00177, EC 2.5.1.6). Catalysed by S-adenosylmethionine synthetase: R5H13_00370, metK (R5H13_15015).
2. S-Adenosyl-L-methionine <=> S-Adenosylmethioninamine. Reaction R00178 (speD), as in step 3 of reaction sequence 34.
3. S-Adenosylmethioninamine <=> 5'-Methylthioadenosine. Reaction R01920 (R5H13_01245, R5H13_13955, speE), as in step 4 of reaction sequence 34.
4. 5'-Methylthioadenosine <=> 5-Methylthio-D-ribose. 5'-Methylthioadenosine + H2O <=> Adenine + 5-Methylthio-D-ribose (R01401, EC 3.2.2.9). Catalysed by adenosylhomocysteine nucleosidase: mtnN (R5H13_03870).
5. 5-Methylthio-D-ribose <=> S-Methyl-5-thio-D-ribose 1-phosphate. ATP + 5-Methylthio-D-ribose <=> ADP + S-Methyl-5-thio-D-ribose 1-phosphate (R04143, EC 2.7.1.100). Catalysed by 5-methylthioribose kinase: mtnK (R5H13_18145).
Alternative to steps 4-5: 5'-Methylthioadenosine <=> S-Methyl-5-thio-D-ribose 1-phosphate. 5'-Methylthioadenosine + Orthophosphate <=> Adenine + S-Methyl-5-thio-D-ribose 1-phosphate (R01402, EC 2.4.2.28). Catalysed by purine-nucleoside/S-methyl-5'-thioadenosine phosphorylase / adenosine deaminase: pgeF (R5H13_12685).
6. S-Methyl-5-thio-D-ribose 1-phosphate <=> S-Methyl-5-thio-D-ribulose 1-phosphate (R04420, EC 5.3.1.23). Catalysed by methylthioribose-1-phosphate isomerase: mtnA (R5H13_18140).
7. S-Methyl-5-thio-D-ribulose 1-phosphate <=> 2,3-Diketo-5-methylthiopentyl-1-phosphate. S-Methyl-5-thio-D-ribulose 1-phosphate <=> 2,3-Diketo-5-methylthiopentyl-1-phosphate + H2O (R07392, EC 4.2.1.109). Catalysed by methylthioribulose-1-phosphate dehydratase: R5H13_18105.
8. 2,3-Diketo-5-methylthiopentyl-1-phosphate <=> 2-Hydroxy-3-keto-5-methylthiopentenyl-1-phosphate. Reaction R07393. No gene is listed for this step.
9. 2-Hydroxy-3-keto-5-methylthiopentenyl-1-phosphate <=> 1,2-Dihydroxy-5-(methylthio)pent-1-en-3-one. Reaction R07394. No gene is listed for this step.
Alternative to steps 8-9: 2,3-Diketo-5-methylthiopentyl-1-phosphate <=> 1,2-Dihydroxy-5-(methylthio)pent-1-en-3-one. 2,3-Diketo-5-methylthiopentyl-1-phosphate + H2O <=> 1,2-Dihydroxy-5-(methylthio)pent-1-en-3-one + Orthophosphate (R07395, EC 3.1.3.77). Catalysed by enolase-phosphatase E1: mtnC (R5H13_18110).
10. 1,2-Dihydroxy-5-(methylthio)pent-1-en-3-one <=> 4-Methylthio-2-oxobutanoic acid. 1,2-Dihydroxy-5-(methylthio)pent-1-en-3-one + Oxygen <=> 4-Methylthio-2-oxobutanoic acid + Formate (R07364, EC 1.13.11.54). Catalysed by 1,2-dihydroxy-3-keto-5-methylthiopentene dioxygenase: R5H13_18115.
11. 4-Methylthio-2-oxobutanoic acid => L-Methionine. Reaction R07396 or R12507. No gene is listed for this step.

[Reaction sequence 57 (genes listed for only part of it)]
1. UDP-N-acetyl-alpha-D-glucosamine <=> UDP-3-O-(3-hydroxytetradecanoyl)-N-acetylglucosamine. (3R)-3-Hydroxytetradecanoyl-[acyl-carrier protein] + UDP-N-acetyl-alpha-D-glucosamine <=> Acyl-carrier protein + UDP-3-O-(3-hydroxytetradecanoyl)-N-acetylglucosamine (R04567, EC 2.3.1.129). Catalysed by UDP-N-acetylglucosamine acyltransferase: lpxA (R5H13_12075).
2. UDP-3-O-(3-hydroxytetradecanoyl)-N-acetylglucosamine <=> UDP-3-O-(3-hydroxytetradecanoyl)-D-glucosamine. UDP-3-O-(3-hydroxytetradecanoyl)-N-acetylglucosamine + H2O <=> UDP-3-O-(3-hydroxytetradecanoyl)-D-glucosamine + Acetate (R04587, EC 3.5.1.108). Catalysed by UDP-3-O-[3-hydroxymyristoyl] N-acetylglucosamine deacetylase: lpxC (R5H13_02510).
3. UDP-3-O-(3-hydroxytetradecanoyl)-D-glucosamine <=> UDP-2,3-bis(3-hydroxytetradecanoyl)glucosamine. UDP-3-O-(3-hydroxytetradecanoyl)-D-glucosamine + (3R)-3-Hydroxytetradecanoyl-[acyl-carrier protein] <=> UDP-2,3-bis(3-hydroxytetradecanoyl)glucosamine + Acyl-carrier protein (R04550, EC 2.3.1.191). Catalysed by UDP-3-O-[3-hydroxymyristoyl] glucosamine N-acyltransferase: lpxD (R5H13_12085).
4. UDP-2,3-bis(3-hydroxytetradecanoyl)glucosamine <=> Lipid X. UDP-2,3-bis(3-hydroxytetradecanoyl)glucosamine + H2O <=> UMP + Lipid X (R04549, EC 3.6.1.54). Catalysed by UDP-2,3-diacylglucosamine hydrolase: R5H13_12290.
5. UDP-2,3-bis(3-hydroxytetradecanoyl)glucosamine + Lipid X <=> Lipid A disaccharide. UDP-2,3-bis(3-hydroxytetradecanoyl)glucosamine + Lipid X <=> UDP + Lipid A disaccharide (R04606, EC 2.4.1.182). Catalysed by lipid-A-disaccharide synthase: lpxB (R5H13_12070).
6. Lipid A disaccharide <=> 2,3,2'3'-Tetrakis(3-hydroxytetradecanoyl)-D-glucosaminyl-1,6-beta-D-glucosamine 1,4'-bisphosphate. ATP + Lipid A disaccharide <=> ADP + 2,3,2'3'-Tetrakis(3-hydroxytetradecanoyl)-D-glucosaminyl-1,6-beta-D-glucosamine 1,4'-bisphosphate (R04657, EC 2.7.1.130). Catalysed by tetraacyldisaccharide 4'-kinase: lpxK (R5H13_08625).
7. 2,3,2'3'-Tetrakis(3-hydroxytetradecanoyl)-D-glucosaminyl-1,6-beta-D-glucosamine 1,4'-bisphosphate <=> 3-Deoxy-D-manno-octulosonyl-lipid IV(A). 2,3,2'3'-Tetrakis(3-hydroxytetradecanoyl)-D-glucosaminyl-1,6-beta-D-glucosamine 1,4'-bisphosphate + CMP-3-deoxy-D-manno-octulosonate <=> 3-Deoxy-D-manno-octulosonyl-lipid IV(A) + CMP (R04658, EC 2.4.99.12). Catalysed by 3-deoxy-D-manno-octulosonic-acid transferase: waaA (R5H13_15390), R5H13_18765.
8. 3-Deoxy-D-manno-octulosonyl-lipid IV(A) <=> KDO2-lipid IVA. 3-Deoxy-D-manno-octulosonyl-lipid IV(A) + CMP-3-deoxy-D-manno-octulosonate <=> KDO2-lipid IVA + CMP (R05074, EC 2.4.99.13). Catalysed by 3-deoxy-D-manno-octulosonic-acid transferase: waaA, R5H13_18765.
9. KDO2-lipid IVA <=> Lauroyl-KDO2-lipid IV(A). Dodecanoyl-[acyl-carrier protein] + KDO2-lipid IVA <=> Lauroyl-KDO2-lipid IV(A) + Acyl-carrier protein (R05146, EC 2.3.1.241). Catalysed by Kdo2-lipid IVA lauroyltransferase/acyltransferase: lpxL (R5H13_03580).
10. Lauroyl-KDO2-lipid IV(A) <=> KDO2-lipid A. Reaction R05075. No gene is listed for this step.

[Reaction sequence 58 (genes listed for only part of it)]
1. Acetyl-CoA <=> Pyruvate. Reaction R01196 or R10866. No gene is listed for this step.
2. Pyruvate <=> Phosphoenolpyruvate. ATP + Pyruvate + H2O <=> AMP + Phosphoenolpyruvate + Orthophosphate (R00199, EC 2.7.9.2). Catalysed by pyruvate, water dikinase: ppsA (R5H13_21440).
3. Phosphoenolpyruvate <=> Oxaloacetate. Orthophosphate + Oxaloacetate <=> H2O + Phosphoenolpyruvate + CO2 (R00345, EC 4.1.1.31). Catalysed by phosphoenolpyruvate carboxylase: ppc (R5H13_20245).
4. Oxaloacetate <=> (S)-Malate. Reaction R00342 (mdh), as in step 10 of reaction sequence 4.
5. (S)-Malate <=> Fumarate. Reaction R01082 (R5H13_06750, R5H13_00190), as in step 9 of reaction sequence 4.
6. Fumarate <=> Succinate. Reaction R02164 (sdhA, R5H13_08680, sdhC, sdhD), as in step 8 of reaction sequence 4.
7. Succinate <=> Succinyl-CoA. Reaction R00405 (sucD, sucC), as in step 7 of reaction sequence 4.
8. Succinyl-CoA <=> 2-Oxoglutarate. Reaction R01197. No gene is listed for this step.
9. 2-Oxoglutarate <=> Isocitrate. Reaction R00267 (R5H13_10330), as in step 3 of reaction sequence 4.
10. Isocitrate <=> cis-Aconitate. Reaction R01900 (acnA, acnB), as in step 2 of reaction sequence 4.
11. cis-Aconitate <=> Citrate. Reaction R01325 (acnA, acnB), as in step 2 of reaction sequence 4.
12. Citrate <=> (3S)-Citryl-CoA. Reaction R01322. No gene is listed for this step.
13. (3S)-Citryl-CoA <=> Oxaloacetate + Acetyl-CoA. Reaction R00354. No gene is listed for this step.

[Reaction sequence 59 (genes listed for only part of it)]
1. D-Glyceraldehyde 3-phosphate + Pyruvate <=> 1-Deoxy-D-xylulose 5-phosphate. Pyruvate + D-Glyceraldehyde 3-phosphate <=> 1-Deoxy-D-xylulose 5-phosphate + CO2 (R05636, EC 2.2.1.7). Catalysed by 1-deoxy-D-xylulose-5-phosphate synthase: dxs (R5H13_14110).
2. 1-Deoxy-D-xylulose 5-phosphate <=> 2-C-Methyl-D-erythritol 4-phosphate. 2-C-Methyl-D-erythritol 4-phosphate + NADP+ <=> 1-Deoxy-D-xylulose 5-phosphate + NADPH + H+ (R05688, EC 1.1.1.267). Catalysed by 1-deoxy-D-xylulose-5-phosphate reductoisomerase: ispC (R5H13_12105).
3. 2-C-Methyl-D-erythritol 4-phosphate <=> 4-(Cytidine 5'-diphospho)-2-C-methyl-D-erythritol. 2-C-Methyl-D-erythritol 4-phosphate + CTP <=> 4-(Cytidine 5'-diphospho)-2-C-methyl-D-erythritol + Diphosphate (R05633, EC 2.7.7.60). Catalysed by 2-C-methyl-D-erythritol 4-phosphate cytidylyltransferase: ispD (R5H13_03365).
4. 4-(Cytidine 5'-diphospho)-2-C-methyl-D-erythritol <=> 2-Phospho-4-(cytidine 5'-diphospho)-2-C-methyl-D-erythritol. 4-(Cytidine 5'-diphospho)-2-C-methyl-D-erythritol + ATP <=> 2-Phospho-4-(cytidine 5'-diphospho)-2-C-methyl-D-erythritol + ADP (R05634, EC 2.7.1.148). Catalysed by 4-diphosphocytidyl-2-C-methyl-D-erythritol kinase: ispE (R5H13_04105).
5. 2-Phospho-4-(cytidine 5'-diphospho)-2-C-methyl-D-erythritol <=> 2-C-Methyl-D-erythritol 2,4-cyclodiphosphate. 2-Phospho-4-(cytidine 5'-diphospho)-2-C-methyl-D-erythritol <=> 2-C-Methyl-D-erythritol 2,4-cyclodiphosphate + CMP (R05637, EC 4.6.1.12). Catalysed by 2-C-methyl-D-erythritol 2,4-cyclodiphosphate synthase: ispF (R5H13_03370).
6. 2-C-Methyl-D-erythritol 2,4-cyclodiphosphate <=> 1-Hydroxy-2-methyl-2-butenyl 4-diphosphate. 2-C-Methyl-D-erythritol 2,4-cyclodiphosphate + 2 Reduced ferredoxin <=> 1-Hydroxy-2-methyl-2-butenyl 4-diphosphate + H2O + 2 Oxidized ferredoxin (R08689, EC 1.17.7.1). Catalysed by (E)-4-hydroxy-3-methylbut-2-enyl-diphosphate synthase: ispG (R5H13_03200). Alternatively: 1-Hydroxy-2-methyl-2-butenyl 4-diphosphate + H2O + Oxidized flavodoxin <=> 2-C-Methyl-D-erythritol 2,4-cyclodiphosphate + Reduced flavodoxin (R10859, EC 1.17.7.3). Catalysed by (E)-4-hydroxy-3-methylbut-2-enyl-diphosphate synthase: ispG.
7. 1-Hydroxy-2-methyl-2-butenyl 4-diphosphate <=> Isopentenyl diphosphate. 1-Hydroxy-2-methyl-2-butenyl 4-diphosphate + 2 Reduced ferredoxin + 2 H+ <=> Isopentenyl diphosphate + 2 Oxidized ferredoxin + H2O (R05884, EC 1.17.7.4). Catalysed by 4-hydroxy-3-methylbut-2-en-1-yl diphosphate reductase: ispH (R5H13_12750).
8. Isopentenyl diphosphate <=> Dimethylallyl diphosphate. Reaction R01123. No gene is listed for this step.

[Reaction sequence 60 (genes listed for only part of it)]
1. Malonyl-[acyl-carrier protein] <=> Malonyl-[acp] methyl ester. S-Adenosyl-L-methionine + Malonyl-[acyl-carrier protein] <=> S-Adenosyl-L-homocysteine + Malonyl-[acp] methyl ester (R09543, EC 2.1.1.197). Catalysed by malonyl-CoA O-methyltransferase: R5H13_09360.
2. Malonyl-[acp] methyl ester <=> 3-Ketoglutaryl-[acp] methyl ester. Malonyl-[acp] methyl ester + Malonyl-[acyl-carrier protein] <=> 3-Ketoglutaryl-[acp] methyl ester + CO2 + Acyl-carrier protein (R10115, EC 2.3.1.179, 2.3.1.41). Catalysed by 3-oxoacyl-[acyl-carrier-protein] synthase I: fabB; 3-oxoacyl-[acyl-carrier-protein] synthase II: R5H13_05940, fabF.
3. 3-Ketoglutaryl-[acp] methyl ester <=> 3-Hydroxyglutaryl-[acp] methyl ester. 3-Ketoglutaryl-[acp] methyl ester + NADPH + H+ <=> 3-Hydroxyglutaryl-[acp] methyl ester + NADP+ (R10116, EC 1.1.1.100). Catalysed by 3-oxoacyl-[acyl-carrier protein] reductase: R5H13_05920, fabG, R5H13_10430, R5H13_13315.
4. 3-Hydroxyglutaryl-[acp] methyl ester <=> Enoylglutaryl-[acp] methyl ester. 3-Hydroxyglutaryl-[acp] methyl ester <=> Enoylglutaryl-[acp] methyl ester + H2O (R10117, EC 4.2.1.59). Catalysed by 3-hydroxyacyl-[acyl-carrier-protein] dehydratase: fabZ, R5H13_13335.
5. Enoylglutaryl-[acp] methyl ester <=> Glutaryl-[acp] methyl ester. Reaction R10118. No gene is listed for this step.
6. Glutaryl-[acp] methyl ester <=> 3-Ketopimeloyl-[acp] methyl ester. Glutaryl-[acp] methyl ester + Malonyl-[acyl-carrier protein] <=> 3-Ketopimeloyl-[acp] methyl ester + CO2 + Acyl-carrier protein (R10119, EC 2.3.1.179, 2.3.1.41). Catalysed by 3-oxoacyl-[acyl-carrier-protein] synthase I: fabB; 3-oxoacyl-[acyl-carrier-protein] synthase II: R5H13_05940, fabF.
7. 3-Ketopimeloyl-[acp] methyl ester <=> 3-Hydroxypimeloyl-[acp] methyl ester. 3-Ketopimeloyl-[acp] methyl ester + NADPH + H+ <=> 3-Hydroxypimeloyl-[acp] methyl ester + NADP+ (R10120, EC 1.1.1.100). Catalysed by 3-oxoacyl-[acyl-carrier protein] reductase: R5H13_05920, fabG, R5H13_10430, R5H13_13315.
8. 3-Hydroxypimeloyl-[acp] methyl ester <=> Enoylpimeloyl-[acp] methyl ester. 3-Hydroxypimeloyl-[acp] methyl ester <=> Enoylpimeloyl-[acp] methyl ester + H2O (R10121, EC 4.2.1.59). Catalysed by 3-hydroxyacyl-[acyl-carrier-protein] dehydratase: fabZ, R5H13_13335.
9. Enoylpimeloyl-[acp] methyl ester <=> Pimeloyl-[acyl-carrier protein] methyl ester. Reaction R10122. No gene is listed for this step.
10. Pimeloyl-[acyl-carrier protein] methyl ester <=> Pimeloyl-[acyl-carrier protein]. Pimeloyl-[acyl-carrier protein] methyl ester + H2O <=> Pimeloyl-[acyl-carrier protein] + Methanol (R09725, EC 3.1.1.85). Catalysed by pimeloyl-[acyl-carrier protein] methyl ester esterase: bioH (R5H13_17640).

[Reaction sequence 61 (genes listed for only part of it)]
1. Sulfur-carrier protein <=> Adenylyl-[sulfur-carrier protein]. Reaction R07459. No gene is listed for this step.
2. Adenylyl-[sulfur-carrier protein] <=> Thiocarboxy-[sulfur-carrier protein]. [Enzyme]-S-sulfanylcysteine + Adenylyl-[sulfur-carrier protein] + Reduced acceptor <=> AMP + Thiocarboxy-[sulfur-carrier protein] + [Enzyme]-cysteine + Acceptor (R07461, EC 2.8.1.4). Catalysed by tRNA uracil 4-sulfurtransferase: thiI (R5H13_16485).
3. New starting compound: Glycine <=> Iminoglycine. Glycine + Oxygen <=> Iminoglycine + Hydrogen peroxide (R07463, EC 1.4.3.19). Catalysed by glycine oxidase: R5H13_01970.
4. 1-Deoxy-D-xylulose 5-phosphate + Iminoglycine + Thiocarboxy-[sulfur-carrier protein] <=> 2-[(2R,5Z)-2-Carboxy-4-methylthiazol-5(2H)-ylidene]ethyl phosphate. 1-Deoxy-D-xylulose 5-phosphate + Iminoglycine + Thiocarboxy-[sulfur-carrier protein] <=> 2-[(2R,5Z)-2-Carboxy-4-methylthiazol-5(2H)-ylidene]ethyl phosphate + Sulfur-carrier protein + 2 H2O (R10247, EC 2.8.1.10). Catalysed by thiazole synthase: R5H13_01980.
5. 2-[(2R,5Z)-2-Carboxy-4-methylthiazol-5(2H)-ylidene]ethyl phosphate <=> 2-(2-Carboxy-4-methylthiazol-5-yl)ethyl phosphate. Reaction R09977. No gene is listed for this step.
6. New starting compound: Aminoimidazole ribotide <=> 4-Amino-2-methyl-5-(phosphooxymethyl)pyrimidine. Aminoimidazole ribotide + S-Adenosyl-L-methionine <=> 4-Amino-2-methyl-5-(phosphooxymethyl)pyrimidine + 5'-Deoxyadenosine + L-Methionine + Formate + CO (R03472, EC 4.1.99.17). Catalysed by phosphomethylpyrimidine synthase: thiC (R5H13_01965).
7. 4-Amino-2-methyl-5-(phosphooxymethyl)pyrimidine <=> 4-Amino-5-hydroxymethyl-2-methylpyrimidine diphosphate. ATP + 4-Amino-2-methyl-5-(phosphooxymethyl)pyrimidine <=> ADP + 4-Amino-5-hydroxymethyl-2-methylpyrimidine diphosphate (R04509, EC 2.7.4.7). Catalysed by hydroxymethylpyrimidine kinase / phosphomethylpyrimidine kinase / thiamine-phosphate diphosphorylase: thiE (R5H13_01985).
8. 4-Amino-5-hydroxymethyl-2-methylpyrimidine diphosphate + 2-(2-Carboxy-4-methylthiazol-5-yl)ethyl phosphate <=> Thiamin monophosphate. 4-Amino-5-hydroxymethyl-2-methylpyrimidine diphosphate + 2-(2-Carboxy-4-methylthiazol-5-yl)ethyl phosphate <=> Thiamin monophosphate + Diphosphate + CO2 (R10712, EC 2.5.1.3). Catalysed by hydroxymethylpyrimidine kinase / phosphomethylpyrimidine kinase / thiamine-phosphate diphosphorylase: thiE.
9. Thiamin monophosphate <=> Thiamin diphosphate. ATP + Thiamin monophosphate <=> ADP + Thiamin diphosphate (R00617, EC 2.7.4.16). Catalysed by thiamine-monophosphate kinase: thiL (R5H13_14125).

[Reaction sequence 62 (genes listed for only part of it)]
1. GTP <=> Formamidopyrimidine nucleoside triphosphate. Reaction R00428 (folE, folE2), as in step 1 of reaction sequence 3.
2. Formamidopyrimidine nucleoside triphosphate <=> 2,5-Diaminopyrimidine nucleoside triphosphate. Reaction R05046 (folE, folE2), as in step 2 of reaction sequence 3.
3. 2,5-Diaminopyrimidine nucleoside triphosphate <=> 2,5-Diamino-6-(5'-triphosphoryl-3',4'-trihydroxy-2'-oxopentyl)-amino-4-oxopyrimidine. Reaction R05048 (folE, folE2), as in step 3 of reaction sequence 3.
4. 2,5-Diamino-6-(5'-triphosphoryl-3',4'-trihydroxy-2'-oxopentyl)-amino-4-oxopyrimidine <=> 7,8-Dihydroneopterin 3'-triphosphate. Reaction R04639 (folE, folE2), as in step 4 of reaction sequence 3.
5. 7,8-Dihydroneopterin 3'-triphosphate <=> 6-Carboxy-5,6,7,8-tetrahydropterin. Reaction R09959. No gene is listed for this step.
6. 6-Carboxy-5,6,7,8-tetrahydropterin <=> 7-Carboxy-7-carbaguanine. 6-Carboxy-5,6,7,8-tetrahydropterin <=> 7-Carboxy-7-carbaguanine + Ammonia (R10002, EC 4.3.99.3). Catalysed by 7-carboxy-7-deazaguanine synthase: queE (R5H13_07475).
7. 7-Carboxy-7-carbaguanine <=> 7-Cyano-7-carbaguanine. 2 ATP + Ammonia + 7-Carboxy-7-carbaguanine <=> 2 AMP + 2 Diphosphate + 7-Cyano-7-carbaguanine (R09978, EC 6.3.4.20). Catalysed by 7-cyano-7-deazaguanine synthase: queC (R5H13_07470).
8. 7-Cyano-7-carbaguanine <=> 7-Aminomethyl-7-carbaguanine. 7-Aminomethyl-7-carbaguanine + 2 NADP+ <=> 7-Cyano-7-carbaguanine + 2 NADPH + 2 H+ (R07605, EC 1.7.1.13). Catalysed by 7-cyano-7-deazaguanine reductase: queF (R5H13_12940).

[Reaction sequence 63]
1. L-Glutamine <=> Carbamoyl phosphate. 2 ATP + L-Glutamine + HCO3- + H2O <=> 2 ADP + Orthophosphate + L-Glutamate + Carbamoyl phosphate (R00575, EC 6.3.5.5). Catalysed by carbamoyl-phosphate synthase large subunit: carB (R5H13_07595); carbamoyl-phosphate synthase small subunit: carA (R5H13_07590).
2. Carbamoyl phosphate <=> N-Carbamoyl-L-aspartate. Carbamoyl phosphate + L-Aspartate <=> Orthophosphate + N-Carbamoyl-L-aspartate (R01397, EC 2.1.3.2). Catalysed by aspartate carbamoyltransferase catalytic subunit: R5H13_14410, R5H13_18440.
3. N-Carbamoyl-L-aspartate <=> (S)-Dihydroorotate. (S)-Dihydroorotate + H2O <=> N-Carbamoyl-L-aspartate (R01993, EC 3.5.2.3). Catalysed by dihydroorotase: pyrC (R5H13_12980).
4. (S)-Dihydroorotate <=> Orotate. (S)-Dihydroorotate + Quinone <=> Orotate + Hydroquinone (R01868, EC 1.3.5.2). Catalysed by dihydroorotate dehydrogenase: pyrD (R5H13_08575).
5. Orotate + 5-Phospho-alpha-D-ribose 1-diphosphate <=> Orotidine 5'-phosphate. Orotidine 5'-phosphate + Diphosphate <=> Orotate + 5-Phospho-alpha-D-ribose 1-diphosphate (R01870, EC 2.4.2.10). Catalysed by orotate phosphoribosyltransferase: pyrE (R5H13_03140).
6. Orotidine 5'-phosphate <=> UMP. Orotidine 5'-phosphate <=> UMP + CO2 (R00965, EC 4.1.1.23). Catalysed by orotidine-5'-phosphate decarboxylase: pyrF (R5H13_09010).

[Reaction sequence 64 (genes listed for only part of it)]
1. Glycine <=> L-Serine. 5,10-Methylenetetrahydrofolate + Glycine + H2O <=> Tetrahydrofolate + L-Serine (R00945, EC 2.1.2.1). Catalysed by glycine hydroxymethyltransferase: glyA (R5H13_14160).
2. L-Serine <=> Hydroxypyruvate. Reaction R00588. No gene is listed for this step.
3. Hydroxypyruvate <=> D-Glycerate. D-Glycerate + NAD+ <=> Hydroxypyruvate + NADH + H+ (R01388, EC 1.1.1.29, 1.1.1.81). Catalysed by glycerate dehydrogenase: R5H13_14545; glyoxylate/hydroxypyruvate reductase: R5H13_13115.
4. D-Glycerate <=> 2-Phospho-D-glycerate. Reaction R08572. No gene is listed for this step.
5. 2-Phospho-D-glycerate <=> Phosphoenolpyruvate. Reaction R00658 (eno), as in step 9 of reaction sequence 10.
6. Phosphoenolpyruvate <=> Oxaloacetate. Reaction R00345 (ppc), as in step 3 of reaction sequence 58.
7. Oxaloacetate <=> (S)-Malate. Reaction R00342 (mdh), as in step 10 of reaction sequence 4.

This pathway is Metabolic pathways - Pseudoalteromonas maricaloris DSM 15914.
KEGG pathway pmaz01100
